One subsystem of KBase model GCF_000024065.1, a genome-scale metabolic model of Jonesia denitrificans DSM 20603: 6 reactions and 3 genes.
The model file names no subsystems; reactions are grouped by the subsystem or pathway that their identifiers have in BiGG, VMH, KEGG or MetaCyc, so a group may be only a fragment of its pathway.

1. 5,10-methylenetetrahydrofolate:NADP+ oxidoreductase, EC 1.5.1.5
   NADP + 5-10-Methylenetetrahydrofolate ⇌ NADPH + 5-10-Methenyltetrahydrofolate  (cytosol)
   Genes: JDEN_RS03500

2. 5,10-Methenyltetrahydrofolate 5-hydrolase(decyclizing), EC 3.5.4.9
   H2O + 5-10-Methenyltetrahydrofolate ⇌ H+ + 10-Formyltetrahydrofolate  (cytosol)
   Genes: JDEN_RS03500

3. 5-Formyltetrahydrofolate cyclo-ligase (ADP-forming), EC 6.3.3.2
   ATP + 5-Formyltetrahydrofolate → ADP + Phosphate + 5-10-Methenyltetrahydrofolate  (cytosol)
   Genes: JDEN_RS09920

4. 5,6,7,8-Tetrahydrofolate:NADP+ oxidoreductase, EC 1.5.1.3
   NADP + Tetrahydrofolate ⇌ NADPH + H+ + Dihydrofolate  (cytosol)
   Genes: JDEN_RS05170

5. Dihydrofolate:NADP+ oxidoreductase, EC 1.5.1.3
   NADP + Dihydrofolate ⇌ NADPH + H+ + Folate  (cytosol)
   Genes: JDEN_RS05170

6. 5-methyltetrahydrofolate:NADP+ oxidoreductase, EC 1.5.1.20
   NADPH + H+ + 5-10-Methylenetetrahydrofolate → NADP + 5-Methyltetrahydrofolate  (cytosol)

Genes: JDEN_RS03500, JDEN_RS09920, JDEN_RS05170

Subsystem: One carbon pool by folate